One subsystem of 1196176.3 (emmamglass/PATHGENN), a genome-scale metabolic model of Listeria monocytogenes serotype 1/2a str. 88-0478: 12 reactions and 19 genes.
The model file names no subsystems; reactions are grouped by the subsystem or pathway that their identifiers have in BiGG, VMH, KEGG or MetaCyc, so a group may be only a fragment of its pathway.
Gene identifiers with a prefix, such as lmn:LM5578_0310, appear to be sequence matches in KEGG and can belong to other species.

reaction | equation | compartment | EC | gene rule | PMID
N-Succinyl-LL-2,6-diaminoheptanedioate amidohydrolase | N-Succinyl-L-2,6-diaminopimelate + H2O <-> Succinate + LL-2,6-Diaminopimelate | cytosol | 3.5.1.18 | lmn:LM5578_0310 or skl:C7J89_02830 or lmn:LM5578_1767 or lacy:A4V08_35160 | -
N6-Acetyl-LL-2,6-diaminoheptanedioate amidohydrolase | N-acetyl-LL-2,6-diaminopimelate + H2O <-> LL-2,6-Diaminopimelate + Acetate | cytosol | 3.5.1.47 | lmo:lmo1012 | -
DAPE | LL-2,6-Diaminopimelate <-> meso-2,6-Diaminopimelate | cytosol | 5.1.1.7 | lmo:lmo2018 | -
Udp-N-Acetylmuramoyl-L-Alanyl-D-Glutamate:(L)-Meso-2,6-Diaminoheptanedioate Gamma-Ligase (Adp-Forming) | meso-2,6-Diaminopimelate + ATP + UDP-N-acetylmuramoyl-L-alanyl-D-glutamate -> UDP-N-acetylmuramoyl-L-alanyl-D-gamma-glutamyl-meso-2-6-diaminopimelate + ADP + Phosphate + H+ | cytosol | 6.3.2.13 | lmn:LM5578_2241 | -
UDP-N-acetylmuramoyl-L-alanyl-D-glutamyl-meso-2,6-diaminopimeloyl-D-alanyl-D-alanine synthetase | Ala-Ala + UDP-N-acetylmuramoyl-L-alanyl-D-gamma-glutamyl-meso-2-6-diaminopimelate + ATP <-> UDP-N-acetylmuramoyl-L-alanyl-D-glutamyl-6-carboxy-L-lysyl-D-alanyl- D-alanine + ADP + Phosphate + H+ | cytosol | 6.3.2.10, 6.3.2.15 | kim:G3T16_04170 or hmo:HM1_1592 or dsf:UWK_01734 or halk:CUU95_12670 or lmn:LM5578_0935 | -
DAP-decarboxylase | H+ + meso-2,6-Diaminopimelate -> L-Lysine + CO2 | cytosol | 4.1.1.20 | lmn:LM5578_2153 | -
2-Aminoadipic Aminotransferase | L-2-Aminoadipate + 2-Oxoglutarate <-> 2-Oxoadipate + L-Glutamate | cytosol | 2.6.1.39 | clb:Clo1100_2190 or lmoe:BN418_2525 | -
Acetyl-L,L-diaminopimelate aminotransferase | 2-Oxoglutarate + N-acetyl-LL-2,6-diaminopimelate <-> L-Glutamate + L-2-Acetamido-6-oxopimelate | cytosol | 2.6.1.- | lmn:LM5578_1088 | -
N-Succinyl-L-2,6-Diaminoheptanedioate:2-Oxoglutarate Amino-Transferase | 2-Oxoglutarate + N-Succinyl-L-2,6-diaminopimelate <-> N-Succinyl-L-2-amino-6-oxopimelate + L-Glutamate | cytosol | 2.6.1.17 | lmo:lmo1588 | -
Acetyl-CoA:L-2,3,4,5-tetrahydrodipicolinate N2-acetyltransferase | tetrahydrodipicolinate + H2O + Acetyl-CoA <-> L-2-Acetamido-6-oxopimelate + CoA | cytosol | 2.3.1.89 | lmo:lmo1011 | -
(S)-2,3,4,5-tetrahydropyridine-2,6-dicarboxylate:NAD(P)+ oxidoreductase | NAD + tetrahydrodipicolinate <-> Dihydrodipicolinate + NADH + H+ | cytosol | 1.3.1.26 | lmo:lmo1907 | -
(S)-2,3,4,5-tetrahydropyridine-2,6-dicarboxylate:NAD(P)+ oxidoreductase | NADP + tetrahydrodipicolinate <-> NADPH + H+ + Dihydrodipicolinate | cytosol | 1.3.1.26 | lmo:lmo1907 | -

Subsystem: Lysine biosynthesis